Organism: Bos taurus
Category: Metabolite Pathway / Metabolic
Propagated by homology from SMP0021616

Summary:
A triglyceride (TG, triacylglycerol, TAG, or triacylglyceride) is an ester derived from glycerol and three fatty acids. Triglycerides are the main constituents of body fat in humans and other animals, as well as vegetable fat. They are also present in the blood to enable the bidirectional transference of adipose fat and blood glucose from the liver, and are a major component of human skin oils. (Wikipedia) De novo biosynthesis of triglycerides is also known as the phosphatidic acid pathway, and it is mainly associated with the liver and adipose tissue. All membrane-localized enzymes are coloured dark green in the image. First, dihydroxyacetone phosphate (or glycerone phosphate) from glycolysis is used by the cytosolic enzyme glycerol-3-phosphate dehydrogenase [NAD(+)] to synthesize sn-glycerol 3-phosphate. Second, the mitochondrial outer membrane enzyme glycerol-3-phosphate acyltransferase esterifies an acyl-group to the sn-1 position of sn-glycerol 3-phosphate to form 1-acyl-sn-glycerol 3-phosphate (lysophosphatidic acid or LPA). The next three steps are localized to the endoplasmic reticulum membrane. The enzyme 1-acyl-sn-glycerol-3-phosphate acyltransferase converts LPA into phosphatidic acid (1,2-diacyl-sn-glycerol 3-phosphate) by esterifying an acyl-group to the sn-2 position of the glycerol backbone. Next, magnesium-dependent phosphatidate phosphatase catalyzes the conversion of phosphatidic acid into diacylglycerol. Last, the enzyme diacylglycerol O-acyltransferase synthesizes triacylglycerol from diacylglycerol and a fatty acyl-CoA.

Proteins:
Glycerol-3-phosphate dehydrogenase [NAD(+)], cytoplasmic (GPD1, Q5EA88)

Metabolites:
Coenzyme A; DG(16:1(9Z)/20:5(5Z,8Z,11Z,14Z,17Z)/0:0); Dihydroxyacetone phosphate; Eicosapentaenoyl-CoA; Glycerol 3-phosphate; Hydrogen Ion; LysoPA(16:1(9Z)/0:0); NAD; NADH; PA(16:1(9Z)/20:5(5Z,8Z,11Z,14Z,17Z)); Palmitoleyl-CoA; Phosphate; TG(16:1(9Z)/20:5(5Z,8Z,11Z,14Z,17Z)/18:3(6Z,9Z,12Z)); Water; γ-Linolenoyl-CoA

Reactions among these elements:
1. Dihydroxyacetone phosphate + NADH => Glycerol 3-phosphate + NAD; catalyst: Glycerol-3-phosphate dehydrogenase [NAD(+)], cytoplasmic (GPD1)
2. Palmitoleyl-CoA + Glycerol 3-phosphate => Coenzyme A + LysoPA(16:1(9Z)/0:0); catalyst: Glycerol-3-phosphate acyltransferase (GNPAT), glycerol-3-phosphate acyltransferase
3. LysoPA(16:1(9Z)/0:0) + Eicosapentaenoyl-CoA => Coenzyme A + PA(16:1(9Z)/20:5(5Z,8Z,11Z,14Z,17Z)); catalyst: 1-Acyl-sn-glycerol-3-phosphate acyltransferase (AGPAT1)
4. PA(16:1(9Z)/20:5(5Z,8Z,11Z,14Z,17Z)) + Water => DG(16:1(9Z)/20:5(5Z,8Z,11Z,14Z,17Z)/0:0) + Phosphate; catalyst: Phosphatidate phosphatase
5. DG(16:1(9Z)/20:5(5Z,8Z,11Z,14Z,17Z)/0:0) + γ-Linolenoyl-CoA => TG(16:1(9Z)/20:5(5Z,8Z,11Z,14Z,17Z)/18:3(6Z,9Z,12Z)) + Coenzyme A; catalyst: Diacylglycerol O-acyltransferase

References:
PMID 16305752, PMID 16276094, PMID 11860120, PMID 19393038, PMID 11827942, PMID 12077321

Pathway: De Novo Triacylglycerol Biosynthesis TG(16:1(9Z)/20:5(5Z,8Z,11Z,14Z,17Z)/18:3(6Z,9Z,12Z)) (SMP0154659)